One subsystem of lane122s000540_bin.1.p (franciscozorrilla/soil_auxo), a genome-scale metabolic model of an organism or community that the file does not name: 112 reactions and 4 genes.
The model file names no subsystems; reactions are grouped by the subsystem or pathway that their identifiers have in BiGG, VMH, KEGG or MetaCyc, so a group may be only a fragment of its pathway.

1. 23cAMP transport via diffusion (extracellular to periplasm)
   2',3'-Cyclic AMP [extracellular space] <-> 2',3'-Cyclic AMP [periplasm]

2. 23cCMP transport via diffusion (extracellular to periplasm)
   2',3'-Cyclic CMP [extracellular space] <-> 2',3'-Cyclic CMP [periplasm]

3. 23cGMP transport via diffusion (extracellular to periplasm)
   2',3'-Cyclic GMP [extracellular space] <-> 2',3'-Cyclic GMP [periplasm]

4. 23cUMP transport via diffusion (extracellular to periplasm)
   2',3'-Cyclic UMP [extracellular space] <-> 2',3'-Cyclic UMP [periplasm]

5. 3 hydroxyphenylacetic acid transport via diffusion extracellular to periplasm
   3 Hydroxyphenylacetic acid C8H8O3 [extracellular space] <-> 3 Hydroxyphenylacetic acid C8H8O3 [periplasm]

6. 4-hydroxy-benzyl alcohol transport via diffusion (extracellular to periplasm)
   4-Hydroxy-benzyl alcohol [extracellular space] <-> 4-Hydroxy-benzyl alcohol [periplasm]
   Genes: NODE_117_length_15167_cov_16_558648_8 or NODE_25_length_90351_cov_15_102953_3

7. LalaDgluMdapDala (pentapeptide) transport via diffusion (extracellular to periplasm)
   L-alanine-D-glutamate-meso-2,6-diaminoheptanedioate-D-alanine [extracellular space] <-> L-alanine-D-glutamate-meso-2,6-diaminoheptanedioate-D-alanine [periplasm]

8. Acetoacetate transport via diffusion (extracellular to periplasm)
   Acetoacetate [extracellular space] <-> Acetoacetate [periplasm]

9. N-Acetyl-D-glucosamine transport via diffusion (extracellular to periplasm)
   N-Acetyl-D-glucosamine [extracellular space] <-> N-Acetyl-D-glucosamine [periplasm]

10. O-Acetyl-L-serine transport via diffusion (extracellular to periplasm)
   O-Acetyl-L-serine [extracellular space] <-> O-Acetyl-L-serine [periplasm]

11. Acetate transport via diffusion (extracellular to periplasm)
   Acetate [extracellular space] <-> Acetate [periplasm]
   Genes: NODE_117_length_15167_cov_16_558648_8 or NODE_25_length_90351_cov_15_102953_3

12. Adenine transport via diffusion (extracellular to periplasm)
   Adenine [extracellular space] <-> Adenine [periplasm]

13. Alpha-ketoglutarate transport via diffusion (extracellular to periplasm)
   2-Oxoglutarate [extracellular space] <-> 2-Oxoglutarate [periplasm]

14. D-alanyl-D-alanine (DalaDala) transport via diffusion (extracellular to periplasm)
   D-Alanyl-D-alanine [extracellular space] <-> D-Alanyl-D-alanine [periplasm]

15. Allantoin transport via diffusion (extracellular to periplasm)
   Allantoin [extracellular space] <-> Allantoin [periplasm]

16. L-asparagine transport via diffusion (extracellular to periplasm)
   L-Asparagine [extracellular space] <-> L-Asparagine [periplasm]

17. Arsenite transport via diffusion (extracellular to periplasm)
   Arsenite [extracellular space] <-> Arsenite [periplasm]

18. Butanesulfonate transport via diffusion (extracellular to periplasm)
   Butanesulfonate [extracellular space] <-> Butanesulfonate [periplasm]
   Genes: NODE_117_length_15167_cov_16_558648_8 or NODE_25_length_90351_cov_15_102953_3

19. Butyrate transport via diffusion (extracellular to periplasm)
   Butyrate (n-C4:0) [extracellular space] <-> Butyrate (n-C4:0) [periplasm]
   Genes: NODE_117_length_15167_cov_16_558648_8 or NODE_25_length_90351_cov_15_102953_3

20. Calcium (Ca+2) transport via diffusion (extracellular to periplasm), EC 3.6.3.8
   Calcium [extracellular space] <-> Calcium [periplasm]
   Genes: NODE_117_length_15167_cov_16_558648_8 or NODE_25_length_90351_cov_15_102953_3

21. Cadmium (Cd+2) transport via diffusion (extracellular to periplasm)
   Cadmium [extracellular space] <-> Cadmium [periplasm]
   Genes: NODE_117_length_15167_cov_16_558648_8 or NODE_25_length_90351_cov_15_102953_3

22. Chloride (Cl-1) transport via diffusion (extracellular to periplasm)
   Chloride [extracellular space] <-> Chloride [periplasm]
   Genes: NODE_117_length_15167_cov_16_558648_8 or NODE_25_length_90351_cov_15_102953_3

23. Chloramphenicol transport via diffusion (extracellular to periplasm)
   Chloramphenicol [extracellular space] <-> Chloramphenicol [periplasm]

24. CO2 transport via diffusion (extracellular to periplasm)
   CO2 [extracellular space] <-> CO2 [periplasm]
   Genes: NODE_117_length_15167_cov_16_558648_8 or NODE_25_length_90351_cov_15_102953_3 (can also be spontaneous)

25. Cobalt (Co+2) transport via diffusion (extracellular to periplasm)
   Co2+ [extracellular space] <-> Co2+ [periplasm]
   Genes: NODE_117_length_15167_cov_16_558648_8 or NODE_25_length_90351_cov_15_102953_3

26. L-carnitine transport via diffusion (extracellular to periplasm)
   L-Carnitine [extracellular space] <-> L-Carnitine [periplasm]

27. Copper (Cu+2) transport via diffusion (extracellular to periplasm)
   Copper [extracellular space] <-> Copper [periplasm]
   Genes: NODE_117_length_15167_cov_16_558648_8 or NODE_25_length_90351_cov_15_102953_3

28. Cyanate transport via diffusion (extracellular to periplasm)
   Cyanate [extracellular space] <-> Cyanate [periplasm]

29. L-cysteine transport via diffusion (extracellular to periplasm)
   L-Cysteine [extracellular space] <-> L-Cysteine [periplasm]

30. Cytidine transport via diffusion (extracellular to periplasm)
   Cytidine [extracellular space] <-> Cytidine [periplasm]

31. Decanoate transport via diffusion (extracellular to periplasm)
   Decanoate (n-C10:0) [extracellular space] <-> Decanoate (n-C10:0) [periplasm]

32. 2-dehydro-3-deoxy-D-gluconate transport via diffusion (extracellular to periplasm)
   2-Dehydro-3-deoxy-D-gluconate [extracellular space] <-> 2-Dehydro-3-deoxy-D-gluconate [periplasm]

33. Doxorubicin transport via diffusion (extracellular to periplasm)
   Doxorubicin [extracellular space] <-> Doxorubicin [periplasm]

34. D-lactate transport via diffusion (extracellular to periplasm)
   D-Lactate [extracellular space] <-> D-Lactate [periplasm]

35. Ethanesulfonate transport via diffusion (extracellular to periplasm)
   Ethanesulfonate [extracellular space] <-> Ethanesulfonate [periplasm]
   Genes: NODE_117_length_15167_cov_16_558648_8 or NODE_25_length_90351_cov_15_102953_3

36. Ethanol transport via diffusion (extracellular to periplasm)
   Ethanol [extracellular space] <-> Ethanol [periplasm]
   Genes: NODE_117_length_15167_cov_16_558648_8 or NODE_25_length_90351_cov_15_102953_3

37. Iron (II) transport via diffusion (extracellular to periplasm)
   Fe2+ [extracellular space] <-> Fe2+ [periplasm]
   Genes: NODE_117_length_15167_cov_16_558648_8 or NODE_25_length_90351_cov_15_102953_3

38. Iron (III) transport via diffusion (extracellular to periplasm)
   Iron (Fe3+) [extracellular space] <-> Iron (Fe3+) [periplasm]
   Genes: NODE_117_length_15167_cov_16_558648_8 or NODE_25_length_90351_cov_15_102953_3

39. Formate transport via diffusion (extracellular to periplasm)
   Formate [extracellular space] <-> Formate [periplasm]
   Genes: NODE_117_length_15167_cov_16_558648_8 or NODE_25_length_90351_cov_15_102953_3

40. Fumarate transport via diffusion (extracellular to periplasm)
   Fumarate [extracellular space] <-> Fumarate [periplasm]

41. Fusidic acid transport via diffusion (extracellular to periplasm)
   Fusidic acid [extracellular space] <-> Fusidic acid [periplasm]

42. Glycero-3-phosphocholine transport via diffusion (extracellular to periplasm)
   Sn-Glycero-3-phosphocholine [extracellular space] <-> Sn-Glycero-3-phosphocholine [periplasm]

43. Glycero-3-phospho-1-inositol transport via diffusion (extracellular to periplasm)
   Sn-Glycero-3-phospho-1-inositol [extracellular space] <-> Sn-Glycero-3-phospho-1-inositol [periplasm]

44. Glycerophosphserine transport via diffusion (extracellular to periplasm)
   Glycerophosphoserine [extracellular space] <-> Glycerophosphoserine [periplasm]

45. L-galactonate transport via diffusion (extracellular to periplasm)
   L-Galactonate [extracellular space] <-> L-Galactonate [periplasm]

46. D-galactonate transport via diffusion (extracellular to periplasm)
   D-Galactonate [extracellular space] <-> D-Galactonate [periplasm]

47. D-galactarte transport via diffusion (extracellular to periplasm)
   D-Galactarate [extracellular space] <-> D-Galactarate [periplasm]

48. Galactitol transport via diffusion (extracellular to periplasm)
   Galactitol [extracellular space] <-> Galactitol [periplasm]

49. D-galacturonate transport via diffusion (extracellular to periplasm)
   D-Galacturonate [extracellular space] <-> D-Galacturonate [periplasm]
   Genes: NODE_117_length_15167_cov_16_558648_8 or NODE_25_length_90351_cov_15_102953_3

50. D-gluconate transport via diffusion (extracellular to periplasm)
   D-Gluconate [extracellular space] <-> D-Gluconate [periplasm]

51. D-glucarate transport via diffusion (extracellular to periplasm)
   D-Glucarate [extracellular space] <-> D-Glucarate [periplasm]

52. D-glucuronat transport via diffusion (extracellular to periplasm)
   D-Glucuronate [extracellular space] <-> D-Glucuronate [periplasm]
   Genes: NODE_117_length_15167_cov_16_558648_8 or NODE_25_length_90351_cov_15_102953_3

53. Glucose transport via diffusion (extracellular to periplasm)
   D-Glucose [extracellular space] <-> D-Glucose [periplasm]

54. L-glutamine transport via diffusion (extracellular to periplasm)
   L-Glutamine [extracellular space] <-> L-Glutamine [periplasm]

55. Glycerol-2-phosphate transport via diffusion (extracellular to periplasm)
   Glycerol 2-phosphate [extracellular space] <-> Glycerol 2-phosphate [periplasm]

56. D-glycerate transport via diffusion (extracellular to periplasm)
   (R)-Glycerate [extracellular space] <-> (R)-Glycerate [periplasm]

57. Glycolate transport via diffusion (extracellular to periplasm)
   Glycolate [extracellular space] <-> Glycolate [periplasm]

58. Glycerol transport via diffusion (extracellular to periplasm)
   Glycerol [extracellular space] <-> Glycerol [periplasm]
   Genes: NODE_117_length_15167_cov_16_558648_8 or NODE_25_length_90351_cov_15_102953_3

59. Guanosine transport via diffusion (extracellular to periplasm)
   Guanosine [extracellular space] <-> Guanosine [periplasm]

60. H2O transport via diffusion (extracellular to periplasm)
   H2O [extracellular space] <-> H2O [periplasm]
   Genes: NODE_117_length_15167_cov_16_558648_8 or NODE_23_length_96891_cov_15_022032_29 or NODE_25_length_90351_cov_15_102953_3 or NODE_2_length_257343_cov_15_706751_119 (can also be spontaneous)

61. Hydrogen transport via diffusion (extracellular to periplasm)
   Hydrogen [extracellular space] <-> Hydrogen [periplasm]
   Genes: NODE_117_length_15167_cov_16_558648_8 or NODE_25_length_90351_cov_15_102953_3

62. L-histidine transport via diffusion (extracellular to periplasm)
   L-Histidine [extracellular space] <-> L-Histidine [periplasm]

63. Hexanoate transport via diffusion (extracellular to periplasm)
   Hexanoate (n-C6:0) [extracellular space] <-> Hexanoate (n-C6:0) [periplasm]

64. Hypoxanthine transport via diffusion (extracellular to periplasm)
   Hypoxanthine [extracellular space] <-> Hypoxanthine [periplasm]
   Genes: NODE_117_length_15167_cov_16_558648_8 or NODE_25_length_90351_cov_15_102953_3

65. Proton transport via diffusion (extracellular to periplasm)
   H+ [extracellular space] <-> H+ [periplasm]
   Genes: NODE_117_length_15167_cov_16_558648_8 or NODE_25_length_90351_cov_15_102953_3

66. L-isoleucine transport via diffusion (extracellular to periplasm)
   L-Isoleucine [extracellular space] <-> L-Isoleucine [periplasm]
   Genes: NODE_117_length_15167_cov_16_558648_8 or NODE_25_length_90351_cov_15_102953_3

67. Indole transport via diffusion (extracellular to periplasm)
   Indole [extracellular space] <-> Indole [periplasm]

68. Isethionate transport via diffusion (extracellular to periplasm)
   Isethionic acid [extracellular space] <-> Isethionic acid [periplasm]
   Genes: NODE_117_length_15167_cov_16_558648_8 or NODE_25_length_90351_cov_15_102953_3

69. Potassium transport via diffusion (extracellular to periplasm)
   Potassium [extracellular space] <-> Potassium [periplasm]
   Genes: NODE_117_length_15167_cov_16_558648_8 or NODE_25_length_90351_cov_15_102953_3

70. L-leucine transport via diffusion (extracellular to periplasm)
   L-Leucine [extracellular space] <-> L-Leucine [periplasm]
   Genes: NODE_117_length_15167_cov_16_558648_8 or NODE_25_length_90351_cov_15_102953_3

71. L-lysine transport via diffusion (extracellular to periplasm)
   L-Lysine [extracellular space] <-> L-Lysine [periplasm]
   Genes: NODE_117_length_15167_cov_16_558648_8 or NODE_25_length_90351_cov_15_102953_3

72. L-lactate transport via diffusion (extracellular to periplasm)
   L-Lactate [extracellular space] <-> L-Lactate [periplasm]

73. D-Malate transport via diffusion (extracellular to periplasm)
   D-Malate [extracellular space] <-> D-Malate [periplasm]

74. Melibiose transport via diffusion (extracellular to periplasm)
   Melibiose [extracellular space] <-> Melibiose [periplasm]

75. Methanol transport via diffusion (extracellular to periplasm)
   Methanol [extracellular space] <-> Methanol [periplasm]
   Genes: NODE_117_length_15167_cov_16_558648_8 or NODE_25_length_90351_cov_15_102953_3 (can also be spontaneous)

76. D-methionine transport via diffusion (extracellular to periplasm)
   D-Methionine [extracellular space] <-> D-Methionine [periplasm]

77. L-methionine transport via diffusion (extracellular to periplasm)
   L-Methionine [extracellular space] <-> L-Methionine [periplasm]

78. Magnesium (Mg+2) transport via diffusion (extracellular to periplasm)
   Magnesium [extracellular space] <-> Magnesium [periplasm]
   Genes: NODE_117_length_15167_cov_16_558648_8 or NODE_25_length_90351_cov_15_102953_3

79. Manganese (Mn+2) transport via diffusion (extracellular to periplasm)
   Manganese [extracellular space] <-> Manganese [periplasm]
   Genes: NODE_117_length_15167_cov_16_558648_8 or NODE_25_length_90351_cov_15_102953_3

80. Molybdate transport via diffusion (extracellular to periplasm)
   Molybdate [extracellular space] <-> Molybdate [periplasm]
   Genes: NODE_117_length_15167_cov_16_558648_8 or NODE_25_length_90351_cov_15_102953_3

81. Methanesulfonate transport via diffusion (extracellular to periplasm)
   Methanesulfonate [extracellular space] <-> Methanesulfonate [periplasm]
   Genes: NODE_117_length_15167_cov_16_558648_8 or NODE_25_length_90351_cov_15_102953_3

82. Sodium transport via diffusion (extracellular to periplasm)
   Sodium [extracellular space] <-> Sodium [periplasm]
   Genes: NODE_117_length_15167_cov_16_558648_8 or NODE_25_length_90351_cov_15_102953_3

83. Ammonia transport via diffusion (extracellular to periplasm)
   Ammonium [extracellular space] <-> Ammonium [periplasm]
   Genes: NODE_117_length_15167_cov_16_558648_8 or NODE_25_length_90351_cov_15_102953_3 (can also be spontaneous)

84. Nickel transport via diffusion (extracellular to periplasm)
   Nickel [extracellular space] <-> Nickel [periplasm]
   Genes: NODE_117_length_15167_cov_16_558648_8 or NODE_25_length_90351_cov_15_102953_3

85. Nitrite transport via diffusion (extracellular to periplasm)
   Nitrite [extracellular space] <-> Nitrite [periplasm]
   Genes: NODE_117_length_15167_cov_16_558648_8 or NODE_25_length_90351_cov_15_102953_3

86. Nitrate transport via diffusion (extracellular to periplasm)
   Nitrate [extracellular space] <-> Nitrate [periplasm]
   Genes: NODE_117_length_15167_cov_16_558648_8 or NODE_25_length_90351_cov_15_102953_3

87. Oxygen transport via diffusion (extracellular to periplasm)
   O2 [extracellular space] <-> O2 [periplasm]
   Genes: none (spontaneous)

88. Oxaloacetate transport via diffusion extracellular to periplasm, EC 5.3.2.2
   Oxaloacetate [extracellular space] <-> Oxaloacetate [periplasm]

89. Octanoate transport via diffusion (extracellular to periplasm)
   Octanoate (n-C8:0) [extracellular space] <-> Octanoate (n-C8:0) [periplasm]

90. Ornithine transport via diffusion (extracellular to periplasm)
   Ornithine [extracellular space] <-> Ornithine [periplasm]

91. Orotate transport via diffusion (extracellular to periplasm)
   Orotate [extracellular space] <-> Orotate [periplasm]

92. L-phenylalanine transport via diffusion (extracellular to periplasm)
   L-Phenylalanine [extracellular space] <-> L-Phenylalanine [periplasm]

93. Phosphate transport via diffusion (extracellular to periplasm)
   Phosphate [extracellular space] <-> Phosphate [periplasm]
   Genes: NODE_117_length_15167_cov_16_558648_8 or NODE_25_length_90351_cov_15_102953_3

94. Propionate transport via diffusion
   Propionate (n-C3:0) [extracellular space] <-> Propionate (n-C3:0) [periplasm]
   Genes: NODE_117_length_15167_cov_16_558648_8 or NODE_25_length_90351_cov_15_102953_3

95. L-Prolinylglycine transport via diffusion (extracellular to periplasm)
   L-Prolinylglycine [extracellular space] <-> L-Prolinylglycine [periplasm]

96. L-proline transport via diffusion (extracellular to periplasm)
   L-Proline [extracellular space] <-> L-Proline [periplasm]

97. Putrescine transport via diffusion (extracellular to periplasm)
   Putrescine [extracellular space] <-> Putrescine [periplasm]

98. Pyruvate transport via diffusion (extracellular to periplasm)
   Pyruvate [extracellular space] <-> Pyruvate [periplasm]
   Genes: NODE_117_length_15167_cov_16_558648_8 or NODE_25_length_90351_cov_15_102953_3

99. Ribose transport via diffusion (extracellular to periplasm)
   D-Ribose [extracellular space] <-> D-Ribose [periplasm]

100. Shikimate transport via diffusion (extracellular to periplasm)
   Shikimate [extracellular space] <-> Shikimate [periplasm]

101. Sulfite transport via diffusion (extracellular to periplasm)
   Sulfite [extracellular space] <-> Sulfite [periplasm]
   Genes: NODE_117_length_15167_cov_16_558648_8 or NODE_25_length_90351_cov_15_102953_3

102. Sulfate transport via diffusion (extracellular to periplasm)
   Sulfate [extracellular space] <-> Sulfate [periplasm]
   Genes: NODE_117_length_15167_cov_16_558648_8 or NODE_25_length_90351_cov_15_102953_3

103. Sulfoaceate transport via diffusion (extracellular to periplasm)
   Sulfoacetate [extracellular space] <-> Sulfoacetate [periplasm]
   Genes: NODE_117_length_15167_cov_16_558648_8 or NODE_25_length_90351_cov_15_102953_3

104. Taurine transport via diffusion (extracellular to periplasm)
   Taurine [extracellular space] <-> Taurine [periplasm]
   Genes: NODE_117_length_15167_cov_16_558648_8 or NODE_25_length_90351_cov_15_102953_3

105. Thiamine transport via diffusion (extracellular to periplasm)
   Thiamin [extracellular space] <-> Thiamin [periplasm]

106. L-tryptophan transport via diffusion (extracellular to periplasm)
   L-Tryptophan [extracellular space] <-> L-Tryptophan [periplasm]

107. Thiosulfate transport via diffusion (extracellular to periplasm)
   Thiosulfate [extracellular space] <-> Thiosulfate [periplasm]
   Genes: NODE_117_length_15167_cov_16_558648_8 or NODE_25_length_90351_cov_15_102953_3

108. Tetracycline transport via diffusion (extracellular to periplasm)
   Tetracycline [extracellular space] <-> Tetracycline [periplasm]

109. L-tyrosine transport via diffusion (extracellular to periplasm)
   L-Tyrosine [extracellular space] <-> L-Tyrosine [periplasm]

110. L-valine transport via diffusion (extracellular to periplasm)
   L-Valine [extracellular space] <-> L-Valine [periplasm]
   Genes: NODE_117_length_15167_cov_16_558648_8 or NODE_25_length_90351_cov_15_102953_3

111. D-xylose transport via diffusion (extracellular to periplasm)
   D-Xylose [extracellular space] <-> D-Xylose [periplasm]

112. Zinc (Zn+2) transport via diffusion (extracellular to periplasm)
   Zinc [extracellular space] <-> Zinc [periplasm]
   Genes: NODE_117_length_15167_cov_16_558648_8 or NODE_25_length_90351_cov_15_102953_3

Subsystem: Transport, Outer Membrane Porin